Pentose phosphate pathway in an organism or community that the file does not name
Subsystem of E. coli iJR904 (bioasp/meneco-pp), a genome-scale metabolic model of an organism or community that the file does not name. It holds 6 reactions.
The model file names no subsystems; reactions are grouped by the subsystem or pathway that their identifiers have in BiGG, VMH, KEGG or MetaCyc, so a group may be only a fragment of its pathway.

1. Glucose 6-phosphate dehydrogenase (G6PDH2r), EC 1.1.1.363, 1.1.1.49
   D-Glucose 6-phosphate + NADP+ <-> H+ + NADPH + 6-phospho-D-glucono-1,5-lactone  (cytosol)

2. 6-phosphogluconolactonase (PGL), EC 3.1.1.31
   6-phospho-D-glucono-1,5-lactone + H2O -> H+ + 6-Phospho-D-gluconate  (cytosol)

3. 6-phosphogluconate dehydratase (EDD), EC 4.2.1.12
   6-Phospho-D-gluconate -> 2-Dehydro-3-deoxy-D-gluconate 6-phosphate + H2O  (cytosol)

4. 2-dehydro-3-deoxy-phosphogluconate aldolase (EDA), EC 4.1.2.14, 4.1.2.55
   2-Dehydro-3-deoxy-D-gluconate 6-phosphate -> Pyruvate + Glyceraldehyde 3-phosphate  (cytosol)

5. Ribose-5-phosphate isomerase (RPI), EC 5.3.1.6
   Alpha-D-Ribose 5-phosphate <-> ru5p-D  (cytosol)

6. Ribulose 5-phosphate 3-epimerase (RPE), EC 5.1.3.1
   ru5p-D <-> xu5p-D  (cytosol)